ZS_bin_18_pep (JianfengLiu1/Biohydrogen_GEMs_iMeta): Reactions with no subsystem
Organism: an organism or community that the file does not name
11 reactions and 3 genes.

1. L-alanine dehydrogenase (ALAD_L2)
   2 H+ + NADH + Ammonia + Pyruvate → L-Alanine + H2O + NAD+  (cytosol)
   Genes: ZS_bin_18_GM000667

2. Biomass reaction (Growth)
   0.000223 10-Formyltetrahydrofolate + 0.513689 L-Alanine + 0.000223 S-Adenosyl-L-methionine + 0.295792 L-Arginine + 0.241055 L-Asparagine + 0.241055 L-Aspartate + 54.1248 ATP + 0.005205 Calcium + 0.005205 Chloride + 0.000576 CoA + 0.0001 Co2+ + 0.133508 CTP + 0.000709 Copper + 0.09158 L-Cysteine + 0.026166 DATP + 0.027017 DCTP + 0.027017 DGTP + 0.026166 DTTP + 0.000223 FAD + 0.006715 Fe2+ + 0.007808 Iron (Fe3+) + 0.26316 L-Glutamine + 0.26316 L-Glutamate + 0.612638 Glycine + 0.215096 GTP + 48.6015 H2O + 0.094738 L-Histidine + 0.290529 L-Isoleucine + 0.195193 Potassium + 0.450531 L-Leucine + 0.343161 L-Lysine + 0.153686 L-Methionine + 0.008675 Magnesium + 0.000223 5,10-Methylenetetrahydrofolate + 0.000691 Manganese + 0.0001 Menaquinol 8 + 0.001831 NAD+ + 0.000447 NADP+ + 0.185265 L-Phenylalanine + 0.221055 L-Proline + 0.000223 Pyridoxal 5'-phosphate + 0.000223 Riboflavin C17H20N4O6 + 0.215792 L-Serine + 0.004338 Sulfate + 0.000223 5,6,7,8-Tetrahydrofolate + 0.000223 Thiamine diphosphate + 0.253687 L-Threonine + 0.056843 L-Tryptophan + 0.137896 L-Tyrosine + 0.1 Undecaprenyl-diphospho-N-acetylmuramoyl-(N-acetylglucosamine)-L-ala-D-glu-meso-2,6-diaminopimeloyl-D-ala-D-ala + 0.144104 UTP + 0.423162 L-Valine + 0.000341 Zinc → 53.95 ADP + 53.95 H+ + 53.9457 Phosphate + 0.773903 Diphosphate  (cytosol)

3. Glycine oxidoreductase (NADH) (GOR1)
   Glyoxylate + 2 H+ + NADH + Ammonia → Glycine + H2O + NAD+  (cytosol)
   Genes: ZS_bin_18_GM000667

4. NADH peroxidase (NADHPO), EC 1.11.1.1
   Hydrogen peroxide + H+ + NADH → 2 H2O + NAD+  (cytosol)
   Genes: ZS_bin_18_GM000480

5. NADH oxidase (NOX), EC 1.6.3.1, 1.6.3.3
   H+ + NADH + O2 → Hydrogen peroxide + NAD+  (cytosol)
   Genes: ZS_bin_18_GM000238

6. 6-pyruvoyl tetrahydro pterin synthase(2ahhmp forming) (PTHPS3)
   2-Amino-4-hydroxy-6-(erythro-1,2,3-trihydroxypropyl)dihydropteridine triphosphate + H2O → 2 Amino 4 hydroxy 6 hydroxymethyl 7 8 dihydropteridine + Glycolaldehyde + Inorganic triphosphate  (cytosol)

7. PRBT
   H+ + Ammonia + 5-Phospho-alpha-D-ribose 1-diphosphate → Diphosphate + 5-Phospho-beta-D-ribosylamine  (cytosol)

8. CYCLOHEXADIENYL-DEHYDROGENASE-RXN (CHDLDH)
   L-Arogenate + NAD+ → CO2 + NADH + L-Tyrosine  (cytosol)

9. 3-phosphoglycerate phosphatase (3PGP)
   3-Phospho-D-glycerate + H2O → (R)-Glycerate + Phosphate  (cytosol)

10. NADH
   NADH ⇌ NAD+  (cytosol)

11. NADPH
   NADPH ⇌ NADP+  (cytosol)